Transport in an organism or community that the file does not name
Subsystem of PS_utrecht_gapfilled_RCH2-N-Acetyl-D-glucosamine (NJPBioInfoProjects/bf768_final_project_psimiae_database), a genome-scale metabolic model of an organism or community that the file does not name. It holds 31 reactions and 24 genes.
The model file names no subsystems; reactions are grouped by the subsystem or pathway that their identifiers have in BiGG, VMH, KEGG or MetaCyc, so a group may be only a fragment of its pathway.

1. nitrate transport in via proton symport
   H+ [extracellular space] + Nitrate [extracellular space] => H+ [cytosol] + Nitrate [cytosol]
   Genes: PS417_15725

2. D-glucose transport via PEP:Pyr PTS
   D-Glucose [extracellular space] + Phosphoenolpyruvate [cytosol] => D-glucose-6-phosphate [cytosol] + Pyruvate [cytosol]

3. 4-Hydroxybenzoate transport via proton symport
   H+ [extracellular space] + 4-Hydroxybenzoate [extracellular space] <=> H+ [cytosol] + 4-Hydroxybenzoate [cytosol]
   Genes: PS417_06695

4. L-methionine R-oxide transport via ABC system
   H2O [cytosol] + ATP [cytosol] + L-methionine R-oxide [extracellular space] => ADP [cytosol] + Phosphate [cytosol] + H+ [cytosol] + L-methionine R-oxide [cytosol]
   Genes: PS417_01070 and PS417_01005 and PS417_00350

5. Hexadecanoate transport via proton symport
   H+ [extracellular space] + Palmitate [extracellular space] <=> H+ [cytosol] + Palmitate [cytosol]
   Genes: PS417_19995

6. ATP phosphohydrolase (polar-amino-acid-importing), EC 3.6.3.21
   H2O [cytosol] + ATP [cytosol] + L-Histidine [extracellular space] => ADP [cytosol] + Phosphate [cytosol] + H+ [cytosol] + L-Histidine [cytosol]
   Genes: PS417_01730

7. spermidine transport via ABC system, EC 3.6.3.31
   H2O [cytosol] + ATP [cytosol] + Spermidine [extracellular space] => ADP [cytosol] + Phosphate [cytosol] + H+ [cytosol] + Spermidine [cytosol]
   Genes: PS417_25760 and PS417_09340

8. D-methionine transport via ABC system, EC 7.4.2.j
   H2O [cytosol] + ATP [cytosol] + D-Methionine [extracellular space] => ADP [cytosol] + Phosphate [cytosol] + H+ [cytosol] + D-Methionine [cytosol]
   Genes: PS417_01070 and PS417_01005 and PS417_00350

9. cytosine transport in via proton symport
   H+ [extracellular space] + Cytosine [extracellular space] <=> H+ [cytosol] + Cytosine [cytosol]
   Genes: PS417_09810

10. Arsenate transporter
   Arsenate [cytosol] => Arsenate [extracellular space]
   Genes: PS417_14170

11. Tetradecanoate transport via proton symport
   H+ [extracellular space] + Myristic acid [extracellular space] <=> H+ [cytosol] + Myristic acid [cytosol]
   Genes: PS417_19995

12. phosphonate-transporting ATPase, EC 3.6.3.28, 7.3.2.2
   H2O [cytosol] + ATP [cytosol] + Phosphonate [extracellular space] => ADP [cytosol] + Phosphate [cytosol] + H+ [cytosol] + Phosphonate [cytosol]
   Genes: PS417_26935

13. L-methionine S-oxide transport via ABC system
   H2O [cytosol] + ATP [cytosol] + L-Methionine S-oxide [extracellular space] => ADP [cytosol] + Phosphate [cytosol] + H+ [cytosol] + L-Methionine S-oxide [cytosol]
   Genes: PS417_01070 and PS417_01005 and PS417_00350

14. nonpolar-amino-acid-transporting ATPase, EC 3.6.3.22
   H2O [cytosol] + ATP [cytosol] + L-Isoleucine [extracellular space] => ADP [cytosol] + Phosphate [cytosol] + H+ [cytosol] + L-Isoleucine [cytosol]
   Genes: PS417_16775

15. ABC-type manganese permease complex, EC 3.6.3.35
   H2O [cytosol] + ATP [cytosol] + Mn2+ [extracellular space] => ADP [cytosol] + Phosphate [cytosol] + Mn2+ [cytosol] + H+ [cytosol]
   Genes: PS417_28310 and PS417_09380

16. ATP phosphohydrolase (polar-amino-acid-importing), EC 7.4.2.1, 3.6.3.21
   H2O [cytosol] + ATP [cytosol] + L-Glutamine [extracellular space] => ADP [cytosol] + Phosphate [cytosol] + L-Glutamine [cytosol] + H+ [cytosol]
   Genes: (PS417_26115 and PS417_04915 and PS417_15490 and PS417_01025) or PS417_01030

17. nonpolar-amino-acid-transporting ATPase, EC 3.6.3.22
   H2O [cytosol] + ATP [cytosol] + L-Valine [extracellular space] => ADP [cytosol] + Phosphate [cytosol] + H+ [cytosol] + L-Valine [cytosol]
   Genes: PS417_16775

18. Octadecanoate transport via proton symport
   H+ [extracellular space] + ocdca [extracellular space] <=> H+ [cytosol] + ocdca [cytosol]
   Genes: PS417_19995

19. PHEt6, EC 2.A.3.1.-
   L-Phenylalanine [extracellular space] + H+ [extracellular space] <=> L-Phenylalanine [cytosol] + H+ [cytosol]

20. folate transport via proton simport
   Folate [extracellular space] + H+ [extracellular space] <=> Folate [cytosol] + H+ [cytosol]

21. Pyridoxal transport
   Pyridoxal [extracellular space] <=> Pyridoxal [cytosol]

22. Heme transport via ABC system
   ATP [cytosol] + H2O [cytosol] + Heme [extracellular space] <=> Heme [cytosol] + H+ [cytosol] + ADP [cytosol] + Phosphate [cytosol]

23. riboflavin transport in via proton symport
   Riboflavin [extracellular space] + H+ [extracellular space] <=> H+ [cytosol] + Riboflavin [cytosol]

24. sulfate transport in via proton symport, EC 2.A.53.-.-
   Sulfate [extracellular space] + H+ [extracellular space] => Sulfate [cytosol] + H+ [cytosol]

25. zinc transport via ABC system, EC 3.A.1.15.-, 7.2.2.s
   H2O [cytosol] + Zn2+ [extracellular space] + ATP [cytosol] => Zn2+ [cytosol] + Phosphate [cytosol] + ADP [cytosol] + H+ [cytosol]

26. Copper transport via ABC system
   ATP [cytosol] + Cu2+ [extracellular space] + H2O [cytosol] => H+ [cytosol] + Cu2+ [cytosol] + Phosphate [cytosol] + ADP [cytosol]

27. monosaccharide-transporting ATPase, EC 3.6.3.17
   ATP [cytosol] + H2O [cytosol] + D-Ribose [extracellular space] => D-Ribose [cytosol] + ADP [cytosol] + H+ [cytosol] + Phosphate [cytosol]

28. cytochrome-bd reductase (ubiquinol: 2 protons)
   Ubiquinol-8 [cytosol] + cytochrome-bd-ox [cytosol] => Ubiquinone-8 [cytosol] + cytochrome-bd-red [cytosol] + 2 H+ [extracellular space]

29. cytochrome-bd oxidase (2 protons translocated)
   cytochrome-bd-red [cytosol] + 0.5 O2 [cytosol] + 4 H+ [cytosol] => H2O [cytosol] + 2 H+ [extracellular space] + cytochrome-bd-ox [cytosol]

30. Mg2+-importing ATPase, EC 3.6.3.2
   H2O [cytosol] + ATP [cytosol] + Mg [extracellular space] => ADP [cytosol] + Phosphate [cytosol] + H+ [cytosol] + Mg [cytosol]

31. magnesium transport in/out via permease (no H+), EC 1.A.35.-.-
   Mg [cytosol] <=> Mg [extracellular space]
   Genes: PS417_21630 and PS417_21205 and PS417_24640 and PS417_12650